Pathway: Metabolic pathways - Proteus mirabilis HI4320 (part 3 of 8)
KEGG pathway pmr01100
Organism: Proteus mirabilis HI4320 (Prokaryotes > Bacteria > Enterobacteria > Proteus)
Projected from a reference pathway through KEGG orthologs, so not all of it need apply to this organism.

C5 isoprenoid biosynthesis, non-mevalonate pathway (module M00096, complete in this genome):
3) 2-C-Methyl-D-erythritol 4-phosphate <=> 4-(Cytidine 5'-diphospho)-2-C-methyl-D-erythritol. 2-C-Methyl-D-erythritol 4-phosphate + CTP <=> 4-(Cytidine 5'-diphospho)-2-C-methyl-D-erythritol + Diphosphate (R05633, EC 2.7.7.60). Catalysed by 2-C-methyl-D-erythritol 4-phosphate cytidylyltransferase: ispD (PMI2242).
4) 4-(Cytidine 5'-diphospho)-2-C-methyl-D-erythritol <=> 2-Phospho-4-(cytidine 5'-diphospho)-2-C-methyl-D-erythritol. 4-(Cytidine 5'-diphospho)-2-C-methyl-D-erythritol + ATP <=> 2-Phospho-4-(cytidine 5'-diphospho)-2-C-methyl-D-erythritol + ADP (R05634, EC 2.7.1.148). Catalysed by 4-diphosphocytidyl-2-C-methyl-D-erythritol kinase: ispE (PMI1084).
5) 2-Phospho-4-(cytidine 5'-diphospho)-2-C-methyl-D-erythritol <=> 2-C-Methyl-D-erythritol 2,4-cyclodiphosphate. 2-Phospho-4-(cytidine 5'-diphospho)-2-C-methyl-D-erythritol <=> 2-C-Methyl-D-erythritol 2,4-cyclodiphosphate + CMP (R05637, EC 4.6.1.12). Catalysed by 2-C-methyl-D-erythritol 2,4-cyclodiphosphate synthase: ispF (PMI2241).
6) 2-C-Methyl-D-erythritol 2,4-cyclodiphosphate <=> 1-Hydroxy-2-methyl-2-butenyl 4-diphosphate. 2-C-Methyl-D-erythritol 2,4-cyclodiphosphate + 2 Reduced ferredoxin <=> 1-Hydroxy-2-methyl-2-butenyl 4-diphosphate + H2O + 2 Oxidized ferredoxin (R08689, EC 1.17.7.1). Catalysed by (E)-4-hydroxy-3-methylbut-2-enyl-diphosphate synthase: ispG (PMI1845). Alternatively: 1-Hydroxy-2-methyl-2-butenyl 4-diphosphate + H2O + Oxidized flavodoxin <=> 2-C-Methyl-D-erythritol 2,4-cyclodiphosphate + Reduced flavodoxin (R10859, EC 1.17.7.3). Catalysed by (E)-4-hydroxy-3-methylbut-2-enyl-diphosphate synthase: ispG.
7) 1-Hydroxy-2-methyl-2-butenyl 4-diphosphate <=> Isopentenyl diphosphate. 1-Hydroxy-2-methyl-2-butenyl 4-diphosphate + 2 Reduced ferredoxin + 2 H+ <=> Isopentenyl diphosphate + 2 Oxidized ferredoxin + H2O (R05884, EC 1.17.7.4). Catalysed by 4-hydroxy-3-methylbut-2-en-1-yl diphosphate reductase: lytB (PMI0018).
8) Isopentenyl diphosphate <=> Dimethylallyl diphosphate (R01123, EC 5.3.3.2). Catalysed by isopentenyl-diphosphate Delta-isomerase: PMI2767.

Thiamine biosynthesis, prokaryotes, AIR (+ DXP/tyrosine) => TMP/TPP (module M00127, complete in this genome):
1) Sulfur-carrier protein <=> Adenylyl-[sulfur-carrier protein]. Sulfur-carrier protein + ATP <=> Adenylyl-[sulfur-carrier protein] + Diphosphate (R07459, EC 2.7.7.73). Catalysed by sulfur carrier protein ThiS adenylyltransferase: thiF (PMI2779).
2) Adenylyl-[sulfur-carrier protein] <=> Thiocarboxy-[sulfur-carrier protein]. [Enzyme]-S-sulfanylcysteine + Adenylyl-[sulfur-carrier protein] + Reduced acceptor <=> AMP + Thiocarboxy-[sulfur-carrier protein] + [Enzyme]-cysteine + Acceptor (R07461, EC 2.8.1.4). Catalysed by tRNA uracil 4-sulfurtransferase: thiI (PMI0097).
3) New starting compound: L-Tyrosine <=> Iminoglycine. L-Tyrosine + S-Adenosyl-L-methionine + Reduced acceptor <=> Iminoglycine + 4-Cresol + 5'-Deoxyadenosine + L-Methionine + Acceptor (R10246, EC 4.1.99.19). Catalysed by 2-iminoacetate synthase: thiH (PMI2782).
4) 1-Deoxy-D-xylulose 5-phosphate + Iminoglycine + Thiocarboxy-[sulfur-carrier protein] <=> 2-[(2R,5Z)-2-Carboxy-4-methylthiazol-5(2H)-ylidene]ethyl phosphate. 1-Deoxy-D-xylulose 5-phosphate + Iminoglycine + Thiocarboxy-[sulfur-carrier protein] <=> 2-[(2R,5Z)-2-Carboxy-4-methylthiazol-5(2H)-ylidene]ethyl phosphate + Sulfur-carrier protein + 2 H2O (R10247, EC 2.8.1.10). Catalysed by thiazole synthase: thiG (PMI2781).
5) 2-[(2R,5Z)-2-Carboxy-4-methylthiazol-5(2H)-ylidene]ethyl phosphate <=> 2-(2-Carboxy-4-methylthiazol-5-yl)ethyl phosphate. Reaction R09977. No gene is listed for this step.
6) New starting compound: Aminoimidazole ribotide <=> 4-Amino-2-methyl-5-(phosphooxymethyl)pyrimidine. Aminoimidazole ribotide + S-Adenosyl-L-methionine <=> 4-Amino-2-methyl-5-(phosphooxymethyl)pyrimidine + 5'-Deoxyadenosine + L-Methionine + Formate + CO (R03472, EC 4.1.99.17). Catalysed by phosphomethylpyrimidine synthase: thiC (PMI2777).
7) 4-Amino-2-methyl-5-(phosphooxymethyl)pyrimidine <=> 4-Amino-5-hydroxymethyl-2-methylpyrimidine diphosphate. ATP + 4-Amino-2-methyl-5-(phosphooxymethyl)pyrimidine <=> ADP + 4-Amino-5-hydroxymethyl-2-methylpyrimidine diphosphate (R04509, EC 2.7.4.7). Catalysed by hydroxymethylpyrimidine/phosphomethylpyrimidine kinase: thiD (PMI1593).
8) 4-Amino-5-hydroxymethyl-2-methylpyrimidine diphosphate + 2-(2-Carboxy-4-methylthiazol-5-yl)ethyl phosphate <=> Thiamin monophosphate. 4-Amino-5-hydroxymethyl-2-methylpyrimidine diphosphate + 2-(2-Carboxy-4-methylthiazol-5-yl)ethyl phosphate <=> Thiamin monophosphate + Diphosphate + CO2 (R10712, EC 2.5.1.3). Catalysed by thiamine-phosphate pyrophosphorylase: thiE (PMI2778).
9) Thiamin monophosphate <=> Thiamin diphosphate. ATP + Thiamin monophosphate <=> ADP + Thiamin diphosphate (R00617, EC 2.7.4.16). Catalysed by thiamine-monophosphate kinase: thiL (PMI0084).

Deoxyribonucleotide biosynthesis, ADP/GDP/CDP/UDP => dATP/dGTP/dCTP/dUTP (module M00053, complete in this genome):
1) ADP <=> dADP. dADP + Thioredoxin disulfide + H2O <=> Thioredoxin + ADP (R02017, EC 1.17.4.1). Catalysed by ribonucleoside-diphosphate reductase alpha chain: nrdE (PMI0414), nrdA (PMI1734); ribonucleoside-diphosphate reductase beta chain: nrdF (PMI0413), nrdB (PMI1735).
2) dADP <=> dATP. ATP + dADP <=> ADP + dATP (R01137, EC 2.7.4.6). Catalysed by nucleoside-diphosphate kinase: ndk (PMI1849).
3) New starting compound: GDP <=> dGDP. dGDP + Thioredoxin disulfide + H2O <=> GDP + Thioredoxin (R02019, EC 1.17.4.1). Catalysed by ribonucleoside-diphosphate reductase alpha chain: nrdE, nrdA; ribonucleoside-diphosphate reductase beta chain: nrdF, nrdB.
4) dGDP <=> dGTP. ATP + dGDP <=> ADP + dGTP (R01857, EC 2.7.4.6). Catalysed by nucleoside-diphosphate kinase: ndk.
5) New starting compound: CDP <=> dCDP. dCDP + Thioredoxin disulfide + H2O <=> Thioredoxin + CDP (R02024, EC 1.17.4.1). Catalysed by ribonucleoside-diphosphate reductase alpha chain: nrdE, nrdA; ribonucleoside-diphosphate reductase beta chain: nrdF, nrdB.
6) dCDP <=> dCTP. ATP + dCDP <=> ADP + dCTP (R02326, EC 2.7.4.6). Catalysed by nucleoside-diphosphate kinase: ndk.
7) New starting compound: UDP <=> dUDP. dUDP + Thioredoxin disulfide + H2O <=> Thioredoxin + UDP (R02018, EC 1.17.4.1). Catalysed by ribonucleoside-diphosphate reductase alpha chain: nrdE, nrdA; ribonucleoside-diphosphate reductase beta chain: nrdF, nrdB.
8) dUDP <=> dUTP. ATP + dUDP <=> ADP + dUTP (R02331, EC 2.7.4.6). Catalysed by nucleoside-diphosphate kinase: ndk.

Gluconeogenesis, oxaloacetate => fructose-6P (module M00003, complete in this genome):
1) Oxaloacetate <=> Phosphoenolpyruvate. ATP + Oxaloacetate <=> ADP + Phosphoenolpyruvate + CO2 (R00341, EC 4.1.1.49). Catalysed by phosphoenolpyruvate carboxykinase (ATP): pckA (PMI3015).
2) Phosphoenolpyruvate <=> 2-Phospho-D-glycerate. 2-Phospho-D-glycerate <=> Phosphoenolpyruvate + H2O (R00658, EC 4.2.1.11). Catalysed by enolase 1/2/3: eno (PMI0221).
3) 2-Phospho-D-glycerate <=> 3-Phospho-D-glycerate (R01518, EC 5.4.2.11). Catalysed by 2,3-bisphosphoglycerate-dependent phosphoglycerate mutase: gpmA (PMI0590); 2,3-bisphosphoglycerate-dependent phosphoglycerate mutase: gpmB (PMI3716).
4) 3-Phospho-D-glycerate <=> 3-Phospho-D-glyceroyl phosphate. ATP + 3-Phospho-D-glycerate <=> ADP + 3-Phospho-D-glyceroyl phosphate (R01512, EC 2.7.2.3). Catalysed by phosphoglycerate kinase: pgk (PMI0242).
5) 3-Phospho-D-glyceroyl phosphate <=> D-Glyceraldehyde 3-phosphate. D-Glyceraldehyde 3-phosphate + Orthophosphate + NAD+ <=> 3-Phospho-D-glyceroyl phosphate + NADH + H+ (R01061, EC 1.2.1.12). Catalysed by glyceraldehyde 3-phosphate dehydrogenase (phosphorylating): gapA (PMI1504).
6) D-Glyceraldehyde 3-phosphate <=> Glycerone phosphate (R01015, EC 5.3.1.1). Catalysed by triosephosphate isomerase (TIM): tpiA (PMI3205).
7) Glycerone phosphate + D-Glyceraldehyde 3-phosphate <=> D-Fructose 1,6-bisphosphate. D-Fructose 1,6-bisphosphate <=> Glycerone phosphate + D-Glyceraldehyde 3-phosphate (R01068, EC 4.1.2.13). Catalysed by fructose-bisphosphate aldolase, class II: fbaA (PMI0243); fructose-bisphosphate aldolase, class I: fbaB (PMI1592).
8) D-Fructose 1,6-bisphosphate <=> D-Fructose 6-phosphate. D-Fructose 1,6-bisphosphate + H2O <=> D-Fructose 6-phosphate + Orthophosphate (R00762, EC 3.1.3.11). Catalysed by fructose-1,6-bisphosphatase II: glpX (PMI1524); fructose-1,6-bisphosphatase I: fbp (PMI3397).

Siroheme biosynthesis, glutamyl-tRNA => siroheme (module M00846, complete in this genome):
1) L-Glutamyl-tRNA(Glu) <=> (S)-4-Amino-5-oxopentanoate. Reaction R04109 (hemA), as in step 2 of module M00121.
2) (S)-4-Amino-5-oxopentanoate <=> 5-Aminolevulinate. Reaction R02272 (hemL), as in step 3 of module M00121.
3) 5-Aminolevulinate <=> Porphobilinogen. Reaction R00036 (hemB), as in step 4 of module M00121.
4) Porphobilinogen <=> Hydroxymethylbilane. Reaction R00084 (hemC), as in step 5 of module M00121.
5) Hydroxymethylbilane <=> Uroporphyrinogen III. Reaction R03165 (hemD), as in step 6 of module M00121.
6) Uroporphyrinogen III <=> Precorrin 2. 2 S-Adenosyl-L-methionine + Uroporphyrinogen III <=> 2 S-Adenosyl-L-homocysteine + Precorrin 2 (R03194, EC 2.1.1.107). Catalysed by uroporphyrin-III C-methyltransferase / precorrin-2 dehydrogenase / sirohydrochlorin ferrochelatase: cysG (PMI1477), cysG (PMI2247); uroporphyrin-III C-methyltransferase: hemX (PMI3330).
7) Precorrin 2 <=> Sirohydrochlorin. Precorrin 2 + NAD+ <=> Sirohydrochlorin + NADH + H+ (R03947, EC 1.3.1.76). Catalysed by uroporphyrin-III C-methyltransferase / precorrin-2 dehydrogenase / sirohydrochlorin ferrochelatase: cysG.
8) Sirohydrochlorin <=> Siroheme. Siroheme + 2 H+ <=> Fe2+ + Sirohydrochlorin (R02864, EC 4.99.1.4). Catalysed by uroporphyrin-III C-methyltransferase / precorrin-2 dehydrogenase / sirohydrochlorin ferrochelatase: cysG.

Ubiquinone biosynthesis, O2-independent, prokaryotes, chorismate (+ polyprenyl-PP) => ubiquinol (module M00989, complete in this genome):
1) Chorismate <=> 4-Hydroxybenzoate. Reaction R01302 (ubiC), as in step 1 of module M00117.
2) 4-Hydroxybenzoate + all-trans-Polyprenyl diphosphate <=> 4-Hydroxy-3-polyprenylbenzoate. Reaction R05000 (ubiA), as in step 2 of module M00117.
3) 4-Hydroxy-3-polyprenylbenzoate <=> 2-Polyprenylphenol. Reaction R04985 (ubiD, ubiX), as in step 3 of module M00117.
4) 2-Polyprenylphenol <=> 2-Polyprenyl-6-hydroxyphenol. 2-Polyprenylphenol + Prephenate + Acceptor <=> 2-Polyprenyl-6-hydroxyphenol + Phenylpyruvate + CO2 + Reduced acceptor (R13439, EC 1.97.1.15). Catalysed by 2-(all-trans-polyprenyl)phenol 6-hydroxylase (prephenate) UbiU: PMI3442; 2-(all-trans-polyprenyl)phenol 6-hydroxylase (prephenate) UbiV: PMI3441.
5) 2-Polyprenyl-6-hydroxyphenol <=> 2-Polyprenyl-6-methoxyphenol. Reaction R08769 (ubiG), as in step 5 of module M00117.
6) 2-Polyprenyl-6-methoxyphenol <=> 2-Methoxy-6-all-trans-polyprenyl-1,4-benzoquinol. 2-Polyprenyl-6-methoxyphenol + Prephenate + Acceptor <=> 2-Methoxy-6-all-trans-polyprenyl-1,4-benzoquinol + Phenylpyruvate + CO2 + Reduced acceptor (R13440, EC 1.97.1.15). Catalysed by 2-(all-trans-polyprenyl)phenol 6-hydroxylase (prephenate) UbiU: PMI3442; 2-(all-trans-polyprenyl)phenol 6-hydroxylase (prephenate) UbiV: PMI3441.
7) 2-Methoxy-6-all-trans-polyprenyl-1,4-benzoquinol <=> 5-Methoxy-2-methyl-3-(all-trans-polyprenyl)benzene-1,4-diol. Reaction R09737 (ubiE), as in step 7 of module M00117.
8) 5-Methoxy-2-methyl-3-(all-trans-polyprenyl)benzene-1,4-diol <=> 3-Demethylubiquinol. 5-Methoxy-2-methyl-3-(all-trans-polyprenyl)benzene-1,4-diol + Prephenate + Acceptor <=> 3-Demethylubiquinol + Phenylpyruvate + CO2 + Reduced acceptor (R13441, EC 1.97.1.15). Catalysed by 2-(all-trans-polyprenyl)phenol 6-hydroxylase (prephenate) UbiU: PMI3442; 2-(all-trans-polyprenyl)phenol 6-hydroxylase (prephenate) UbiV: PMI3441.
9) 3-Demethylubiquinol <=> Ubiquinol. Reaction R12657 (ubiG), as in step 9 of module M00117.

PreQ1 biosynthesis, GTP => 7-Aminomethyl-7-deazaguanine (module M00988, complete in this genome):
1) GTP <=> Formamidopyrimidine nucleoside triphosphate. Reaction R00428 (folE), as in step 1 of module M00126.
2) Formamidopyrimidine nucleoside triphosphate <=> 2,5-Diaminopyrimidine nucleoside triphosphate. Reaction R05046 (folE), as in step 2 of module M00126.
3) 2,5-Diaminopyrimidine nucleoside triphosphate <=> 2,5-Diamino-6-(5'-triphosphoryl-3',4'-trihydroxy-2'-oxopentyl)-amino-4-oxopyrimidine. Reaction R05048 (folE), as in step 3 of module M00126.
4) 2,5-Diamino-6-(5'-triphosphoryl-3',4'-trihydroxy-2'-oxopentyl)-amino-4-oxopyrimidine <=> 7,8-Dihydroneopterin 3'-triphosphate. Reaction R04639 (folE), as in step 4 of module M00126.
5) 7,8-Dihydroneopterin 3'-triphosphate <=> 6-Carboxy-5,6,7,8-tetrahydropterin. 7,8-Dihydroneopterin 3'-triphosphate + H2O <=> 6-Carboxy-5,6,7,8-tetrahydropterin + Acetaldehyde + Triphosphate (R09959, EC 4.1.2.50). Catalysed by 6-pyruvoyltetrahydropterin/6-carboxytetrahydropterin synthase: PMI2251.
6) 6-Carboxy-5,6,7,8-tetrahydropterin <=> 7-Carboxy-7-carbaguanine. 6-Carboxy-5,6,7,8-tetrahydropterin <=> 7-Carboxy-7-carbaguanine + Ammonia (R10002, EC 4.3.99.3). Catalysed by 7-carboxy-7-deazaguanine synthase: PMI2252.
7) 7-Carboxy-7-carbaguanine <=> 7-Cyano-7-carbaguanine. 2 ATP + Ammonia + 7-Carboxy-7-carbaguanine <=> 2 AMP + 2 Diphosphate + 7-Cyano-7-carbaguanine (R09978, EC 6.3.4.20). Catalysed by 7-cyano-7-deazaguanine synthase: PMI0122.
8) 7-Cyano-7-carbaguanine <=> 7-Aminomethyl-7-carbaguanine. 7-Aminomethyl-7-carbaguanine + 2 NADP+ <=> 7-Cyano-7-carbaguanine + 2 NADPH + 2 H+ (R07605, EC 1.7.1.13). Catalysed by 7-cyano-7-deazaguanine reductase: queF (PMI2296).

Shikimate pathway, phosphoenolpyruvate + erythrose-4P => chorismate (module M00022, complete in this genome):
1) Phosphoenolpyruvate + D-Erythrose 4-phosphate <=> 2-Dehydro-3-deoxy-D-arabino-heptonate 7-phosphate. Phosphoenolpyruvate + D-Erythrose 4-phosphate + H2O <=> 2-Dehydro-3-deoxy-D-arabino-heptonate 7-phosphate + Orthophosphate (R01826, EC 2.5.1.54). Catalysed by 3-deoxy-7-phosphoheptulonate synthase: aroF (PMI0387), aroG (PMI0589), aroH (PMI1423), aroH (PMI2368).
2) 2-Dehydro-3-deoxy-D-arabino-heptonate 7-phosphate <=> 3-Dehydroquinate. 2-Dehydro-3-deoxy-D-arabino-heptonate 7-phosphate <=> 3-Dehydroquinate + Orthophosphate (R03083, EC 4.2.3.4). Catalysed by 3-dehydroquinate synthase: aroB (PMI3027).
3) 3-Dehydroquinate <=> 3-Dehydroshikimate. 3-Dehydroquinate <=> 3-Dehydroshikimate + H2O (R03084, EC 4.2.1.10). Catalysed by 3-dehydroquinate dehydratase II: aroQ (PMI3629).
4) 3-Dehydroshikimate <=> Shikimate. Shikimate + NADP+ <=> 3-Dehydroshikimate + NADPH + H+ (R02413, EC 1.1.1.25). Catalysed by shikimate dehydrogenase: aroE (PMI3292).
5) Shikimate <=> Shikimate 3-phosphate. ATP + Shikimate <=> ADP + Shikimate 3-phosphate (R02412, EC 2.7.1.71). Catalysed by shikimate kinase: aroL (PMI0371), aroK (PMI3026).
6) Shikimate 3-phosphate <=> 5-O-(1-Carboxyvinyl)-3-phosphoshikimate. Phosphoenolpyruvate + Shikimate 3-phosphate <=> Orthophosphate + 5-O-(1-Carboxyvinyl)-3-phosphoshikimate (R03460, EC 2.5.1.19). Catalysed by 3-phosphoshikimate 1-carboxyvinyltransferase: aroA (PMI0713).
7) 5-O-(1-Carboxyvinyl)-3-phosphoshikimate <=> Chorismate. 5-O-(1-Carboxyvinyl)-3-phosphoshikimate <=> Chorismate + Orthophosphate (R01714, EC 4.2.3.5). Catalysed by chorismate synthase: aroC (PMI1802).

Pyridoxal phosphate biosynthesis, erythrose-4P => pyridoxal-P (module M00124, complete in this genome):
1) D-Erythrose 4-phosphate <=> 4-Phospho-D-erythronate. D-Erythrose 4-phosphate + NAD+ + H2O <=> 4-Phospho-D-erythronate + NADH + H+ (R01825, EC 1.2.1.72). Catalysed by D-erythrose 4-phosphate dehydrogenase: epd (PMI0241).
2) 4-Phospho-D-erythronate <=> 2-Oxo-3-hydroxy-4-phosphobutanoate. 4-Phospho-D-erythronate + NAD+ <=> 2-Oxo-3-hydroxy-4-phosphobutanoate + NADH + H+ (R04210, EC 1.1.1.290). Catalysed by erythronate-4-phosphate dehydrogenase: pdxB (PMI1792).
3) 2-Oxo-3-hydroxy-4-phosphobutanoate <=> O-Phospho-4-hydroxy-L-threonine. O-Phospho-4-hydroxy-L-threonine + 2-Oxoglutarate <=> 2-Oxo-3-hydroxy-4-phosphobutanoate + L-Glutamate (R05085, EC 2.6.1.52). Catalysed by phosphoserine aminotransferase: serC (PMI0711).
4) O-Phospho-4-hydroxy-L-threonine <=> 2-Amino-3-oxo-4-phosphonooxybutyrate. O-Phospho-4-hydroxy-L-threonine + NAD+ <=> 2-Amino-3-oxo-4-phosphonooxybutyrate + NADH + H+ (R05681, EC 1.1.1.262). Catalysed by 4-hydroxythreonine-4-phosphate dehydrogenase: pdxA (PMI2333).
5) 2-Amino-3-oxo-4-phosphonooxybutyrate <=> 3-Amino-2-oxopropyl phosphate. 2-Amino-3-oxo-4-phosphonooxybutyrate <=> 3-Amino-2-oxopropyl phosphate + CO2 (R07406, EC 1.1.1.262). Catalysed by 4-hydroxythreonine-4-phosphate dehydrogenase: pdxA.
6) 3-Amino-2-oxopropyl phosphate <=> Pyridoxine phosphate. 3-Amino-2-oxopropyl phosphate + 1-Deoxy-D-xylulose 5-phosphate <=> Pyridoxine phosphate + Orthophosphate + 2 H2O (R05838, EC 2.6.99.2). Catalysed by pyridoxine 5-phosphate synthase: pdxJ (PMI1885).
7) Pyridoxine phosphate <=> Pyridoxal phosphate. Pyridoxine phosphate + Oxygen <=> Hydrogen peroxide + Pyridoxal phosphate (R00278, EC 1.4.3.5). Catalysed by pyridoxamine 5'-phosphate oxidase: pdxH (PMI1387).

UDP-MurNAc biosynthesis, Fru-6P => UDP-MurNAc (module M00995, complete in this genome):
1) D-Fructose 6-phosphate <=> D-Glucosamine 6-phosphate. L-Glutamine + D-Fructose 6-phosphate <=> L-Glutamate + D-Glucosamine 6-phosphate (R00768, EC 2.6.1.16). Catalysed by glutamine---fructose-6-phosphate transaminase (isomerizing): glmS (PMI3067).
2) D-Glucosamine 6-phosphate <=> alpha-D-Glucosamine 1-phosphate. alpha-D-Glucosamine 1-phosphate <=> D-Glucosamine 6-phosphate (R02060, EC 5.4.2.10). Catalysed by phosphoglucosamine mutase: glmM (PMI3414).
3) alpha-D-Glucosamine 1-phosphate <=> N-Acetyl-alpha-D-glucosamine 1-phosphate. Acetyl-CoA + alpha-D-Glucosamine 1-phosphate <=> CoA + N-Acetyl-alpha-D-glucosamine 1-phosphate (R05332, EC 2.3.1.157). Catalysed by bifunctional UDP-N-acetylglucosamine pyrophosphorylase / glucosamine-1-phosphate N-acetyltransferase: glmU (PMI3066).
4) N-Acetyl-alpha-D-glucosamine 1-phosphate <=> UDP-N-acetyl-alpha-D-glucosamine. UTP + N-Acetyl-alpha-D-glucosamine 1-phosphate <=> Diphosphate + UDP-N-acetyl-alpha-D-glucosamine (R00416, EC 2.7.7.23). Catalysed by bifunctional UDP-N-acetylglucosamine pyrophosphorylase / glucosamine-1-phosphate N-acetyltransferase: glmU.
5) UDP-N-acetyl-alpha-D-glucosamine <=> UDP-N-acetyl-3-(1-carboxyvinyl)-D-glucosamine. Phosphoenolpyruvate + UDP-N-acetyl-alpha-D-glucosamine <=> UDP-N-acetyl-3-(1-carboxyvinyl)-D-glucosamine + Orthophosphate (R00660, EC 2.5.1.7). Catalysed by UDP-N-acetylglucosamine 1-carboxyvinyltransferase: murA (PMI3661).
6) UDP-N-acetyl-3-(1-carboxyvinyl)-D-glucosamine <=> UDP-N-acetylmuramate. UDP-N-acetylmuramate + NAD+ <=> UDP-N-acetyl-3-(1-carboxyvinyl)-D-glucosamine + NADH + H+ (R03191, EC 1.3.1.98). Catalysed by UDP-N-acetylmuramate dehydrogenase: murB (PMI3248). Alternatively: UDP-N-acetylmuramate + NADP+ <=> UDP-N-acetyl-3-(1-carboxyvinyl)-D-glucosamine + NADPH + H+ (R03192, EC 1.3.1.98). Catalysed by UDP-N-acetylmuramate dehydrogenase: murB.

Tryptophan biosynthesis, chorismate => tryptophan (module M00023, complete in this genome):
1) Chorismate <=> Anthranilate. Chorismate + Ammonia <=> Anthranilate + Pyruvate + H2O (R00985, EC 4.1.3.27). Catalysed by anthranilate synthase component I: trpE (PMI1343); anthranilate synthase component II: trpD (PMI1344). Alternatively: Chorismate + L-Glutamine <=> Anthranilate + Pyruvate + L-Glutamate (R00986, EC 4.1.3.27). Catalysed by anthranilate synthase component I: trpE; anthranilate synthase component II: trpD.
2) Anthranilate <=> N-(5-Phospho-D-ribosyl)anthranilate. N-(5-Phospho-D-ribosyl)anthranilate + Diphosphate <=> Anthranilate + 5-Phospho-alpha-D-ribose 1-diphosphate (R01073, EC 2.4.2.18). Catalysed by anthranilate phosphoribosyltransferase: trpD' (PMI1345).
3) N-(5-Phospho-D-ribosyl)anthranilate <=> 1-(2-Carboxyphenylamino)-1-deoxy-D-ribulose 5-phosphate (R03509, EC 5.3.1.24). Catalysed by indole-3-glycerol phosphate synthase / phosphoribosylanthranilate isomerase: trpC (PMI1346).
4) 1-(2-Carboxyphenylamino)-1-deoxy-D-ribulose 5-phosphate <=> Indoleglycerol phosphate. 1-(2-Carboxyphenylamino)-1-deoxy-D-ribulose 5-phosphate <=> Indoleglycerol phosphate + CO2 + H2O (R03508, EC 4.1.1.48). Catalysed by indole-3-glycerol phosphate synthase / phosphoribosylanthranilate isomerase: trpC.
5) Indoleglycerol phosphate <=> L-Tryptophan. L-Serine + Indoleglycerol phosphate <=> L-Tryptophan + D-Glyceraldehyde 3-phosphate + H2O (R02722, EC 4.2.1.20). Catalysed by tryptophan synthase alpha chain: trpA (PMI1348); tryptophan synthase beta chain: trpB (PMI1347).

De novo pyrimidine biosynthesis, glutamine (+ PRPP) => UMP (module M00051, complete in this genome):
1) L-Glutamine <=> Carbamoyl phosphate. 2 ATP + L-Glutamine + HCO3- + H2O <=> 2 ADP + Orthophosphate + L-Glutamate + Carbamoyl phosphate (R00575, EC 6.3.5.5). Catalysed by carbamoyl-phosphate synthase large subunit: carB (PMI0021); carbamoyl-phosphate synthase small subunit: carA (PMI0020).
2) Carbamoyl phosphate <=> N-Carbamoyl-L-aspartate. Carbamoyl phosphate + L-Aspartate <=> Orthophosphate + N-Carbamoyl-L-aspartate (R01397, EC 2.1.3.2). Catalysed by aspartate carbamoyltransferase catalytic subunit: pyrB (PMI3455); aspartate carbamoyltransferase regulatory subunit: pyrI (PMI3454).
3) N-Carbamoyl-L-aspartate <=> (S)-Dihydroorotate. (S)-Dihydroorotate + H2O <=> N-Carbamoyl-L-aspartate (R01993, EC 3.5.2.3). Catalysed by dihydroorotase: pyrC (PMI1678).
4) (S)-Dihydroorotate <=> Orotate. (S)-Dihydroorotate + Quinone <=> Orotate + Hydroquinone (R01868, EC 1.3.5.2). Catalysed by dihydroorotate dehydrogenase: pyrD (PMI0771).
5) Orotate + 5-Phospho-alpha-D-ribose 1-diphosphate <=> Orotidine 5'-phosphate. Orotidine 5'-phosphate + Diphosphate <=> Orotate + 5-Phospho-alpha-D-ribose 1-diphosphate (R01870, EC 2.4.2.10). Catalysed by orotate phosphoribosyltransferase: pyrE (PMI3152).
6) Orotidine 5'-phosphate <=> UMP. Orotidine 5'-phosphate <=> UMP + CO2 (R00965, EC 4.1.1.23). Catalysed by orotidine-5'-phosphate decarboxylase: pyrF (PMI1313).

Glyoxylate cycle (module M00012, complete in this genome):
1) Acetyl-CoA + Oxaloacetate <=> Citrate. Reaction R00351 (gltA), as in step 1 of module M00009.
2) Citrate <=> cis-Aconitate. Reaction R01325 (acnA, acnB), as in step 2 of module M00009.
3) cis-Aconitate <=> Isocitrate. Reaction R01900 (acnA, acnB), as in step 2 of module M00009.
4) Isocitrate <=> Glyoxylate. Isocitrate <=> Succinate + Glyoxylate (R00479, EC 4.1.3.1). Catalysed by isocitrate/methylisocitrate lyase: aceA (PMI2763).
5) Acetyl-CoA + Glyoxylate <=> (S)-Malate. (S)-Malate + CoA <=> Acetyl-CoA + H2O + Glyoxylate (R00472, EC 2.3.3.9). Catalysed by malate synthase: aceB (PMI2764).
6) (S)-Malate <=> Oxaloacetate. Reaction R00342 (mdh), as in step 10 of module M00009.

Und-P-alpha-L-Ara4N biosynthesis, UDP-Glc => UDP-L-Ara4FN => Und-P-alpha-L-Ara4N (module M00761, complete in this genome):
1) UDP-glucose <=> UDP-glucuronate. UDP-glucose + H2O + 2 NAD+ <=> UDP-glucuronate + 2 NADH + 2 H+ (R00286, EC 1.1.1.22). Catalysed by UDPglucose 6-dehydrogenase: ugd (PMI3189).
2) UDP-glucuronate <=> UDP-L-Ara4O. UDP-glucuronate + NAD+ <=> UDP-L-Ara4O + CO2 + NADH + H+ (R07658, EC 1.1.1.305). Catalysed by UDP-4-amino-4-deoxy-L-arabinose formyltransferase / UDP-glucuronic acid dehydrogenase (UDP-4-keto-hexauronic acid decarboxylating): arnA (PMI1045).
3) UDP-L-Ara4O <=> UDP-L-Ara4N. UDP-L-Ara4O + L-Glutamate <=> UDP-L-Ara4N + 2-Oxoglutarate (R07659, EC 2.6.1.87). Catalysed by UDP-4-amino-4-deoxy-L-arabinose-oxoglutarate aminotransferase: arnB (PMI1043).
4) UDP-L-Ara4N <=> UDP-L-Ara4FN. 10-Formyltetrahydrofolate + UDP-L-Ara4N <=> Tetrahydrofolate + UDP-L-Ara4FN (R07660, EC 2.1.2.13). Catalysed by UDP-4-amino-4-deoxy-L-arabinose formyltransferase / UDP-glucuronic acid dehydrogenase (UDP-4-keto-hexauronic acid decarboxylating): arnA.
5) UDP-L-Ara4FN <=> Undecaprenyl phosphate alpha-L-Ara4FN. UDP-L-Ara4FN + di-trans,poly-cis-Undecaprenyl phosphate <=> Undecaprenyl phosphate alpha-L-Ara4FN + UDP (R07661, EC 2.4.2.53). Catalysed by undecaprenyl-phosphate 4-deoxy-4-formamido-L-arabinose transferase: arnC (PMI1044).
6) Undecaprenyl phosphate alpha-L-Ara4FN <=> Undecaprenyl phosphate alpha-L-Ara4N. Undecaprenyl phosphate alpha-L-Ara4FN + H2O <=> Undecaprenyl phosphate alpha-L-Ara4N + Formate (R07662, EC 3.5.1.-). Catalysed by undecaprenyl phosphate-alpha-L-ara4FN deformylase: PMI1046.

Pyrimidine deoxyribonucleotide biosynthesis, UDP => dTTP (module M00938, complete in this genome):
1) UDP <=> dUDP. Reaction R02018 (nrdE, nrdA, nrdF, nrdB), as in step 7 of module M00053.
2) dUDP <=> dUTP. Reaction R02331 (ndk), as in step 8 of module M00053.
3) dUTP <=> dUMP. dUTP + H2O <=> dUMP + Diphosphate (R02100, EC 3.6.1.23). Catalysed by dUTP diphosphatase: dut (PMI3154).
4) dUMP <=> dTMP. dUMP + 5,10-Methylenetetrahydrofolate <=> Dihydrofolate + dTMP (R02101, EC 2.1.1.45). Catalysed by thymidylate synthase: thyA (PMI2318).
5) dTMP <=> dTDP. ATP + dTMP <=> ADP + dTDP (R02094, EC 2.7.4.9). Catalysed by dTMP kinase: tmk (PMI0866).
6) dTDP <=> dTTP. ATP + dTDP <=> ADP + dTTP (R02093, EC 2.7.4.6). Catalysed by nucleoside-diphosphate kinase: ndk.

Ornithine biosynthesis, glutamate => ornithine (module M00028, complete in this genome):
1) L-Glutamate <=> N-Acetyl-L-glutamate. Acetyl-CoA + L-Glutamate <=> CoA + N-Acetyl-L-glutamate (R00259, EC 2.3.1.1). Catalysed by amino-acid N-acetyltransferase: argA (PMI2307).
2) N-Acetyl-L-glutamate <=> N-Acetyl-L-glutamate 5-phosphate. ATP + N-Acetyl-L-glutamate <=> ADP + N-Acetyl-L-glutamate 5-phosphate (R02649, EC 2.7.2.8). Catalysed by acetylglutamate kinase: argB (PMI3238).
3) N-Acetyl-L-glutamate 5-phosphate <=> N-Acetyl-L-glutamate 5-semialdehyde. N-Acetyl-L-glutamate 5-semialdehyde + Orthophosphate + NADP+ <=> N-Acetyl-L-glutamate 5-phosphate + NADPH + H+ (R03443, EC 1.2.1.38). Catalysed by N-acetyl-gamma-glutamyl-phosphate reductase: argC (PMI3237).
4) N-Acetyl-L-glutamate 5-semialdehyde <=> N-Acetylornithine. N-Acetylornithine + 2-Oxoglutarate <=> N-Acetyl-L-glutamate 5-semialdehyde + L-Glutamate (R02283, EC 2.6.1.11). Catalysed by acetylornithine/N-succinyldiaminopimelate aminotransferase: argD.
5) N-Acetylornithine <=> L-Ornithine. N-Acetylornithine + H2O <=> Acetate + L-Ornithine (R00669, EC 3.5.1.16). Catalysed by acetylornithine deacetylase: argE (PMI3236).

Guanine ribonucleotide biosynthesis, IMP => GDP,GTP (module M00050, complete in this genome):
1) IMP <=> Xanthosine 5'-phosphate. IMP + NAD+ + H2O <=> Xanthosine 5'-phosphate + NADH + H+ (R01130, EC 1.1.1.205). Catalysed by IMP dehydrogenase: guaB (PMI1546).
2) Xanthosine 5'-phosphate <=> GMP. ATP + Xanthosine 5'-phosphate + Ammonia <=> AMP + Diphosphate + GMP (R01230, EC 6.3.5.2). Catalysed by GMP synthase (glutamine-hydrolysing): guaA (PMI1545). Alternatively: ATP + Xanthosine 5'-phosphate + L-Glutamine + H2O <=> AMP + Diphosphate + GMP + L-Glutamate (R01231, EC 6.3.5.2). Catalysed by GMP synthase (glutamine-hydrolysing): guaA.
3) GMP <=> GDP. ATP + GMP <=> ADP + GDP (R00332, EC 2.7.4.8). Catalysed by guanylate kinase: gmk (PMI2862).
4) GDP <=> GTP. ATP + GDP <=> ADP + GTP (R00330, EC 2.7.4.6). Catalysed by nucleoside-diphosphate kinase: ndk.

Pyrimidine ribonucleotide biosynthesis, UMP => UDP/UTP,CDP/CTP (module M00052, complete in this genome):
1) UMP <=> UDP. ATP + UMP <=> ADP + UDP (R00158, EC 2.7.4.22). Catalysed by uridylate kinase: pyrH (PMI2283).
2) UDP <=> UTP. ATP + UDP <=> ADP + UTP (R00156, EC 2.7.4.6). Catalysed by nucleoside-diphosphate kinase: ndk.
3) UTP <=> CTP. ATP + UTP + Ammonia <=> ADP + Orthophosphate + CTP (R00571, EC 6.3.4.2). Catalysed by CTP synthase: pyrG (PMI0220). Alternatively: ATP + UTP + L-Glutamine + H2O <=> ADP + Orthophosphate + CTP + L-Glutamate (R00573, EC 6.3.4.2). Catalysed by CTP synthase: pyrG.
4) CTP <=> CDP. ATP + CDP <=> ADP + CTP (R00570, EC 2.7.4.6). Catalysed by nucleoside-diphosphate kinase: ndk.

ADP-LDmanHep biosynthesis, sedoheptulose-7P => ADP-LDmanHep (module M00064, complete in this genome):
1) Sedoheptulose 7-phosphate <=> D-glycero-beta-D-manno-Heptose 7-phosphate (R05645, EC 5.3.1.28). Catalysed by D-sedoheptulose 7-phosphate isomerase: gmhA (PMI0349).
2) D-glycero-beta-D-manno-Heptose 7-phosphate <=> D-glycero-beta-D-manno-Heptose 1,7-bisphosphate. ATP + D-glycero-beta-D-manno-Heptose 7-phosphate <=> ADP + D-glycero-beta-D-manno-Heptose 1,7-bisphosphate (R05646, EC 2.7.1.167). Catalysed by D-beta-D-heptose 7-phosphate kinase / D-beta-D-heptose 1-phosphate adenosyltransferase: rfaE (PMI2358).
3) D-glycero-beta-D-manno-Heptose 1,7-bisphosphate <=> D-glycero-beta-D-manno-Heptose 1-phosphate. D-glycero-beta-D-manno-Heptose 1,7-bisphosphate + H2O <=> D-glycero-beta-D-manno-Heptose 1-phosphate + Orthophosphate (R05647, EC 3.1.3.82). Catalysed by D-glycero-D-manno-heptose 1,7-bisphosphate phosphatase: gmhB (PMI2258).
4) D-glycero-beta-D-manno-Heptose 1-phosphate <=> ADP-D-glycero-beta-D-manno-heptose. ATP + D-glycero-beta-D-manno-Heptose 1-phosphate <=> Diphosphate + ADP-D-glycero-beta-D-manno-heptose (R05644, EC 2.7.7.70). Catalysed by D-beta-D-heptose 7-phosphate kinase / D-beta-D-heptose 1-phosphate adenosyltransferase: rfaE.
5) ADP-D-glycero-beta-D-manno-heptose <=> ADP-L-glycero-beta-D-manno-heptose (R05176, EC 5.1.3.20). Catalysed by ADP-L-glycero-D-manno-heptose 6-epimerase: waaD (PMI3176).

Pantothenate biosynthesis, valine/L-aspartate => pantothenate (module M00119, complete in this genome):
1) L-Valine <=> 3-Methyl-2-oxobutanoic acid. Reaction R01214 (ilvE), as in step 5 of module M00019.
2) 3-Methyl-2-oxobutanoic acid <=> 2-Dehydropantoate. 5,10-Methylenetetrahydrofolate + 3-Methyl-2-oxobutanoic acid + H2O <=> Tetrahydrofolate + 2-Dehydropantoate (R01226, EC 2.1.2.11). Catalysed by 3-methyl-2-oxobutanoate hydroxymethyltransferase: panB (PMI0196).
